reduced_model_S36 (LewisLabUCSD/iCHO3K): genome-scale metabolic model of an organism or community that the file does not name
File reduced_model_S36.mat in the GitHub repository LewisLabUCSD/iCHO3K.

The model has 5371 reactions, 3643 metabolites and 2551 genes. Metabolites by compartment: cytosol 1226, mitochondrion 704, extracellular space 447, endoplasmic reticulum 428, peroxisome 371, lysosome 227, Golgi apparatus 168, nucleus 71, mitochondrial intermembrane space 1.

Subsystems (reactions, genes):
- FATTY ACID METABOLISM: 1347, 129
- TRANSPORT, EXTRACELLULAR: 1014, 227
- TRANSPORT, MITOCHONDRIAL: 302, 71
- EXTRACELLULAR EXCHANGE: 251, 0
- CHOLESTEROL METABOLISM: 181, 33
- NUCLEOTIDE METABOLISM: 163, 151
- TRANSPORT, ENDOPLASMIC RETICULAR: 122, 33
- UNASSIGNED: 120, 564
- EXCHANGE/DEMAND/SINK: 106, 34
- BILE ACID SYNTHESIS: 99, 59
- KERATAN SULFATE METABOLISM: 75, 12
- TRANSPORT, LYSOSOMAL: 70, 36
- GLYCEROPHOSPHOLIPID METABOLISM: 70, 108
- SPHINGOLIPID METABOLISM: 69, 115
- TRANSPORT, PEROXISOMAL: 67, 26
- TRANSPORT, GOLGI APPARATUS: 48, 41
- INOSITOL PHOSPHATE METABOLISM: 46, 101
- FOLATE METABOLISM: 45, 12
- GLYCOSPHINGOLIPID METABOLISM: 44, 59
- CHONDROITIN SULFATE DEGRADATION: 44, 13
- CHONDROITIN SYNTHESIS: 44, 40
- EICOSANOID METABOLISM: 40, 46
- GLYCOLYSIS/GLUCONEOGENESIS: 38, 81
- TYROSINE METABOLISM: 38, 45
- TRANSPORT, NUCLEAR: 37, 3
- PURINE METABOLISM: 37, 33
- STEROID METABOLISM: 33, 42
- PENTOSE PHOSPHATE PATHWAY: 32, 30
- PYRIMIDINE METABOLISM: 32, 30
- ARGININE AND PROLINE METABOLISM: 28, 26
- TRYPTOPHAN METABOLISM: 28, 51
- O-GLYCAN SYNTHESIS: 27, 60
- HEPARAN SULFATE DEGRADATION: 27, 8
- VALINE, LEUCINE, AND ISOLEUCINE METABOLISM: 27, 39
- NAD METABOLISM: 26, 47
- PHOSPHATIDYLINOSITOL PHOSPHATE METABOLISM: 26, 34
- N-GLYCAN METABOLISM: 24, 27
- PYRUVATE METABOLISM: 24, 35
- AMINOSUGAR METABOLISM: 23, 24
- ANDROGEN AND ESTROGEN SYNTHESIS AND METABOLISM: 23, 34
- UREA CYCLE: 22, 29
- KERATAN SULFATE SYNTHESIS: 22, 22
- GLYCINE, SERINE, ALANINE AND THREONINE METABOLISM: 20, 26
- METHIONINE AND CYSTEINE METABOLISM: 20, 26
- CITRIC ACID CYCLE: 20, 28
- UBIQUINONE AND OTHER TERPENOID-QUINONE SYNTHESIS: 20, 7
- LYSINE METABOLISM: 20, 48
- COA METABOLISM: 19, 13
- FRUCTOSE AND MANNOSE METABOLISM: 18, 24
- GLUTATHIONE METABOLISM: 16, 20
- PORPHYRIN METABOLISM: 15, 15
- BLOOD GROUP SYNTHESIS: 14, 17
- VITAMIN A METABOLISM: 14, 27
- TETRAHYDROBIOPTERIN METABOLISM: 14, 6
- ARACHIDONIC ACID METABOLISM: 14, 18
- GLYOXYLATE AND DICARBOXYLATE METABOLISM: 12, 30
- PHENYLALANINE METABOLISM: 12, 34
- GLYCEROLIPID METABOLISM: 10, 20
- ALANINE AND ASPARTATE METABOLISM: 9, 9
- BETA-ALANINE METABOLISM: 9, 23
- PROPANOATE METABOLISM: 9, 17
- CYTOCHROME METABOLISM: 9, 21
- GLUTAMATE METABOLISM: 8, 11
- GALACTOSE METABOLISM: 8, 15
- STARCH AND SUCROSE METABOLISM: 7, 8
- INTRACELLULAR DEMAND: 7, 0
- BIOMASS: 6, 97
- PROTEIN ASSEMBLY: 6, 19
- VITAMIN B6 METABOLISM: 6, 4
- C5-BRANCHED DIBASIC ACID METABOLISM: 6, 4
- ROS DETOXIFICATION: 6, 3
- OXIDATIVE PHOSPHORYLATION: 5, 98
- THIAMINE METABOLISM: 5, 2
- BUTANOATE METABOLISM: 5, 9
- HYALURONAN METABOLISM: 5, 9
- TAURINE AND HYPOTAURINE METABOLISM: 5, 6
- SQUALENE AND CHOLESTEROL SYNTHESIS: 4, 4
- VITAMIN D METABOLISM: 4, 3
- GLYCOSYLPHOSPHATIDYLINOSITOL-ANCHOR BIOSYNTHESIS: 4, 5
- PROTEIN DEGRADATION: 4, 1
- INTRACELLULAR SOURCE/SINK: 4, 0
- HISTIDINE METABOLISM: 3, 2
- PROTEIN MODIFICATION: 3, 199
- VITAMIN B2 METABOLISM: 3, 3
- NUCLEOTIDE SALVAGE PATHWAY: 3, 2
- CARNITINE SHUTTLE: 3, 2
- R GROUP SYNTHESIS: 3, 0
- D-ALANINE METABOLISM: 3, 3
- ASCORBATE AND ALDARATE METABOLISM: 2, 3
- SELENOAMINO ACID METABOLISM: 2, 2
- METHIONINE METABOLISM: 1, 3
- PENTOSE AND GLUCURONATE INTERCONVERSIONS: 1, 2
- LIMONENE AND PINENE DEGRADATION: 1, 4
- AMINO ACID DERIVATIVE: 1, 3
- CYSTEINE METABOLISM: 1, 1
- FATTY ACID OXIDATION: 1, 3

Biomass reaction biomass function of CHO non-producing cell line: 29.8303 atp c10h12n5o13p3 [cytosol] + 29.8303 h2o [cytosol] + 0.0954 DNA [nucleus] + 0.025686 glycogen, structure 2 (glycogenin-1,6-{7[1,4-glc], 4[1,4-glc]}) [cytosol] + 4.8676 Biomass Protein [cytosol] + rna (biomass) [cytosol] + 0.195325 Biomass Lipids [cytosol] => 29.8303 proton [cytosol] + 29.8303 phosphate [cytosol] + 29.8303 adp c10h12n5o10p2 [cytosol]